A KEGG organism pathway
Organism: Clostridium sp. SY8519 (Prokaryotes > Bacteria > Clostridia > Clostridium)
Projected from a reference pathway through KEGG orthologs, so not all of it need apply to this organism.
Only part of this genome's gene assignments is listed here.

[Reaction sequence 1]
1. Pyruvate => (S)-2-Acetolactate. (S)-2-Acetolactate + CO2 <=> 2 Pyruvate (R00226, EC 2.2.1.6). Catalysed by acetolactate synthase I/II/III large subunit: CXIVA_16510, CXIVA_21870; acetolactate synthase I/III small subunit: IlvH (CXIVA_16520), CXIVA_24100.
2. (S)-2-Acetolactate <=> 3-Hydroxy-3-methyl-2-oxobutanoic acid (R05071, EC 1.1.1.86). Catalysed by ketol-acid reductoisomerase: IlvC (CXIVA_24090).
3. 3-Hydroxy-3-methyl-2-oxobutanoic acid => (R)-2,3-Dihydroxy-3-methylbutanoate. (R)-2,3-Dihydroxy-3-methylbutanoate + NADP+ <=> 3-Hydroxy-3-methyl-2-oxobutanoic acid + NADPH + H+ (R04440, EC 1.1.1.86). Catalysed by ketol-acid reductoisomerase: IlvC.
  Alternative to steps 2-3: (S)-2-Acetolactate => (R)-2,3-Dihydroxy-3-methylbutanoate. (R)-2,3-Dihydroxy-3-methylbutanoate + NADP+ <=> (S)-2-Acetolactate + NADPH + H+ (R04439, EC 1.1.1.86). Catalysed by ketol-acid reductoisomerase: IlvC.
4. (R)-2,3-Dihydroxy-3-methylbutanoate => 3-Methyl-2-oxobutanoic acid. (R)-2,3-Dihydroxy-3-methylbutanoate <=> 3-Methyl-2-oxobutanoic acid + H2O (R04441, EC 4.2.1.9). Catalysed by dihydroxy-acid dehydratase: CXIVA_21860.
5. 3-Methyl-2-oxobutanoic acid <=> L-Valine. L-Valine + 2-Oxoglutarate <=> 3-Methyl-2-oxobutanoic acid + L-Glutamate (R01214, EC 2.6.1.42). Catalysed by branched-chain amino acid aminotransferase: CXIVA_16530.
6. New starting compound: 2-Oxobutanoate => (S)-2-Aceto-2-hydroxybutanoate. Pyruvate + 2-Oxobutanoate <=> (S)-2-Aceto-2-hydroxybutanoate + CO2 (R08648, EC 2.2.1.6). Catalysed by acetolactate synthase I/II/III large subunit: CXIVA_16510, CXIVA_21870; acetolactate synthase I/III small subunit: IlvH, CXIVA_24100.
7. (S)-2-Aceto-2-hydroxybutanoate <=> (R)-3-Hydroxy-3-methyl-2-oxopentanoate (R05069, EC 1.1.1.86). Catalysed by ketol-acid reductoisomerase: IlvC.
8. (R)-3-Hydroxy-3-methyl-2-oxopentanoate => (R)-2,3-Dihydroxy-3-methylpentanoate. (R)-2,3-Dihydroxy-3-methylpentanoate + NADP+ <=> (R)-3-Hydroxy-3-methyl-2-oxopentanoate + NADPH + H+ (R05068, EC 1.1.1.86). Catalysed by ketol-acid reductoisomerase: IlvC.
9. (R)-2,3-Dihydroxy-3-methylpentanoate => (S)-3-Methyl-2-oxopentanoic acid. (R)-2,3-Dihydroxy-3-methylpentanoate <=> (S)-3-Methyl-2-oxopentanoic acid + H2O (R05070, EC 4.2.1.9). Catalysed by dihydroxy-acid dehydratase: CXIVA_21860.
10. (S)-3-Methyl-2-oxopentanoic acid <=> L-Isoleucine. L-Isoleucine + 2-Oxoglutarate <=> (S)-3-Methyl-2-oxopentanoic acid + L-Glutamate (R02199, EC 2.6.1.42). Catalysed by branched-chain amino acid aminotransferase: CXIVA_16530.

[Reaction sequence 2]
1. L-Aspartate => 4-Phospho-L-aspartate. ATP + L-Aspartate <=> ADP + 4-Phospho-L-aspartate (R00480, EC 2.7.2.4). Catalysed by aspartate kinase: CXIVA_20330.
2. 4-Phospho-L-aspartate => L-Aspartate 4-semialdehyde. L-Aspartate 4-semialdehyde + Orthophosphate + NADP+ <=> 4-Phospho-L-aspartate + NADPH + H+ (R02291, EC 1.2.1.11). Catalysed by aspartate-semialdehyde dehydrogenase: CXIVA_24130.
3. L-Aspartate 4-semialdehyde => (2S,4S)-4-Hydroxy-2,3,4,5-tetrahydrodipicolinate. L-Aspartate 4-semialdehyde + Pyruvate <=> (2S,4S)-4-Hydroxy-2,3,4,5-tetrahydrodipicolinate + H2O (R10147, EC 4.3.3.7). Catalysed by 4-hydroxy-tetrahydrodipicolinate synthase: CXIVA_05520, CXIVA_20300.
4. (2S,4S)-4-Hydroxy-2,3,4,5-tetrahydrodipicolinate => 2,3,4,5-Tetrahydrodipicolinate. 2,3,4,5-Tetrahydrodipicolinate + NAD+ + H2O <=> (2S,4S)-4-Hydroxy-2,3,4,5-tetrahydrodipicolinate + NADH + H+ (R04198, EC 1.17.1.8). Catalysed by 4-hydroxy-tetrahydrodipicolinate reductase: CXIVA_05510. Alternatively: 2,3,4,5-Tetrahydrodipicolinate + NADP+ + H2O <=> (2S,4S)-4-Hydroxy-2,3,4,5-tetrahydrodipicolinate + NADPH + H+ (R04199, EC 1.17.1.8). Catalysed by 4-hydroxy-tetrahydrodipicolinate reductase: CXIVA_05510.
5. 2,3,4,5-Tetrahydrodipicolinate => LL-2,6-Diaminoheptanedioate. LL-2,6-Diaminoheptanedioate + 2-Oxoglutarate <=> 2,3,4,5-Tetrahydrodipicolinate + L-Glutamate + H2O (R07613, EC 2.6.1.83). Catalysed by LL-diaminopimelate aminotransferase: AvtA (CXIVA_05550).
6. LL-2,6-Diaminoheptanedioate <=> meso-2,6-Diaminoheptanedioate (R02735, EC 5.1.1.7). Catalysed by diaminopimelate epimerase: DapF (CXIVA_01050).
7. meso-2,6-Diaminoheptanedioate => L-Lysine. meso-2,6-Diaminoheptanedioate <=> L-Lysine + CO2 (R00451, EC 4.1.1.20). Catalysed by diaminopimelate decarboxylase: CXIVA_20420.

[Reaction sequence 3]
1. Chorismate => Anthranilate. Chorismate + Ammonia <=> Anthranilate + Pyruvate + H2O (R00985, EC 4.1.3.27). Catalysed by anthranilate synthase component I: TrpE (CXIVA_22020); anthranilate synthase component II: CXIVA_22030. Alternatively: Chorismate + L-Glutamine <=> Anthranilate + Pyruvate + L-Glutamate (R00986, EC 4.1.3.27). Catalysed by anthranilate synthase component I: TrpE; anthranilate synthase component II: CXIVA_22030.
2. Anthranilate => N-(5-Phospho-D-ribosyl)anthranilate. N-(5-Phospho-D-ribosyl)anthranilate + Diphosphate <=> Anthranilate + 5-Phospho-alpha-D-ribose 1-diphosphate (R01073, EC 2.4.2.18). Catalysed by anthranilate phosphoribosyltransferase: TrpD (CXIVA_06820).
3. N-(5-Phospho-D-ribosyl)anthranilate <=> 1-(2-Carboxyphenylamino)-1-deoxy-D-ribulose 5-phosphate (R03509, EC 5.3.1.24). Catalysed by phosphoribosylanthranilate isomerase: CXIVA_22050.
4. 1-(2-Carboxyphenylamino)-1-deoxy-D-ribulose 5-phosphate => Indoleglycerol phosphate. 1-(2-Carboxyphenylamino)-1-deoxy-D-ribulose 5-phosphate <=> Indoleglycerol phosphate + CO2 + H2O (R03508, EC 4.1.1.48). Catalysed by indole-3-glycerol phosphate synthase: CXIVA_22040.
5. Indoleglycerol phosphate => L-Tryptophan. L-Serine + Indoleglycerol phosphate <=> L-Tryptophan + D-Glyceraldehyde 3-phosphate + H2O (R02722, EC 4.2.1.20). Catalysed by tryptophan synthase alpha chain: CXIVA_22060; tryptophan synthase beta chain: CXIVA_22050.

[Reaction sequence 4]
1. Glycerone phosphate <=> D-Glyceraldehyde 3-phosphate. D-Glyceraldehyde 3-phosphate <=> Glycerone phosphate (R01015, EC 5.3.1.1). Catalysed by triosephosphate isomerase (TIM): CXIVA_24940.
2. D-Glyceraldehyde 3-phosphate <=> 3-Phospho-D-glyceroyl phosphate. D-Glyceraldehyde 3-phosphate + Orthophosphate + NAD+ <=> 3-Phospho-D-glyceroyl phosphate + NADH + H+ (R01061, EC 1.2.1.12). Catalysed by glyceraldehyde 3-phosphate dehydrogenase (phosphorylating): CXIVA_19530, GapA (CXIVA_24970).
3. 3-Phospho-D-glyceroyl phosphate <=> 3-Phospho-D-glycerate. ATP + 3-Phospho-D-glycerate <=> ADP + 3-Phospho-D-glyceroyl phosphate (R01512, EC 2.7.2.3). Catalysed by phosphoglycerate kinase: CXIVA_24950.
4. 3-Phospho-D-glycerate <=> 2-Phospho-D-glycerate. 2-Phospho-D-glycerate <=> 3-Phospho-D-glycerate (R01518, EC 5.4.2.12). Catalysed by 2,3-bisphosphoglycerate-independent phosphoglycerate mutase: CXIVA_24930.
5. 2-Phospho-D-glycerate <=> Phosphoenolpyruvate. 2-Phospho-D-glycerate <=> Phosphoenolpyruvate + H2O (R00658, EC 4.2.1.11). Catalysed by enolase 1/2/3: CXIVA_04670.
6. Phosphoenolpyruvate => Pyruvate. ATP + Pyruvate <=> ADP + Phosphoenolpyruvate (R00200, EC 2.7.1.40). Catalysed by pyruvate kinase: CXIVA_13380.

[Reaction sequence 5]
1. L-Aspartate => 4-Phospho-L-aspartate. Reaction R00480 (CXIVA_20330), as in step 1 of reaction sequence 2.
2. 4-Phospho-L-aspartate => L-Aspartate 4-semialdehyde. Reaction R02291 (CXIVA_24130), as in step 2 of reaction sequence 2.
3. L-Aspartate 4-semialdehyde => L-Homoserine. L-Homoserine + NAD+ <=> L-Aspartate 4-semialdehyde + NADH + H+ (R01773, EC 1.1.1.3). Catalysed by homoserine dehydrogenase: ThrA (CXIVA_02060), CXIVA_09500. Alternatively: L-Homoserine + NADP+ <=> L-Aspartate 4-semialdehyde + NADPH + H+ (R01775, EC 1.1.1.3). Catalysed by homoserine dehydrogenase: ThrA, CXIVA_09500.
4. L-Homoserine => O-Phospho-L-homoserine. ATP + L-Homoserine <=> ADP + O-Phospho-L-homoserine (R01771, EC 2.7.1.39). Catalysed by phosphoserine / homoserine phosphotransferase: SerB (CXIVA_06200).
5. O-Phospho-L-homoserine => L-Threonine. O-Phospho-L-homoserine + H2O <=> L-Threonine + Orthophosphate (R01466, EC 4.2.3.1). Catalysed by threonine synthase: CXIVA_24060.

[Reaction sequence 6]
1. L-Glutamate => N-Acetyl-L-glutamate. Acetyl-CoA + L-Glutamate <=> CoA + N-Acetyl-L-glutamate (R00259, EC 2.3.1.1). Catalysed by glutamate N-acetyltransferase / amino-acid N-acetyltransferase: ArgJ_(BS) (CXIVA_21510); N-acetylglutamate synthase: RimI (CXIVA_21500).
2. N-Acetyl-L-glutamate => N-Acetyl-L-glutamate 5-phosphate. ATP + N-Acetyl-L-glutamate <=> ADP + N-Acetyl-L-glutamate 5-phosphate (R02649, EC 2.7.2.8). Catalysed by acetylglutamate kinase: ArgB (CXIVA_21520).
3. N-Acetyl-L-glutamate 5-phosphate => N-Acetyl-L-glutamate 5-semialdehyde. N-Acetyl-L-glutamate 5-semialdehyde + Orthophosphate + NADP+ <=> N-Acetyl-L-glutamate 5-phosphate + NADPH + H+ (R03443, EC 1.2.1.38). Catalysed by N-acetyl-gamma-glutamyl-phosphate reductase: CXIVA_19570.
4. N-Acetyl-L-glutamate 5-semialdehyde => N-Acetylornithine. N-Acetylornithine + 2-Oxoglutarate <=> N-Acetyl-L-glutamate 5-semialdehyde + L-Glutamate (R02283, EC 2.6.1.11). Catalysed by acetylornithine/N-succinyldiaminopimelate aminotransferase: ArgD (CXIVA_21530).
5. N-Acetylornithine => L-Ornithine. N-Acetylornithine + L-Glutamate <=> L-Ornithine + N-Acetyl-L-glutamate (R02282, EC 2.3.1.35). Catalysed by glutamate N-acetyltransferase / amino-acid N-acetyltransferase: ArgJ_(BS).

[Reaction sequence 7]
1. 3-Phospho-D-glycerate <=> 3-Phosphonooxypyruvate. 3-Phospho-D-glycerate + NAD+ <=> 3-Phosphonooxypyruvate + NADH + H+ (R01513, EC 1.1.1.95). Catalysed by D-3-phosphoglycerate dehydrogenase / 2-oxoglutarate reductase: CXIVA_21890.
2. 3-Phosphonooxypyruvate <=> O-Phospho-L-serine. O-Phospho-L-serine + 2-Oxoglutarate <=> 3-Phosphonooxypyruvate + L-Glutamate (R04173, EC 2.6.1.52). Catalysed by phosphoserine aminotransferase: CXIVA_21880.
3. O-Phospho-L-serine => L-Serine. O-Phospho-L-serine + H2O <=> L-Serine + Orthophosphate (R00582, EC 3.1.3.3). Catalysed by phosphoserine / homoserine phosphotransferase: SerB.

[Reaction sequence 8]
1. Oxaloacetate + Acetyl-CoA => Citrate. Citrate + CoA <=> Acetyl-CoA + H2O + Oxaloacetate (R00351, EC 2.3.3.1, 2.3.3.3, 2.3.3.5). Catalysed by citrate synthase: GltA (CXIVA_05070), GltA (CXIVA_17350); citrate (Re)-synthase: CXIVA_23650.
2. Citrate => Isocitrate. Citrate <=> cis-Aconitate + H2O (R01325, EC 4.2.1.3). Catalysed by aconitate hydratase: AcnA (CXIVA_08510). Then: Isocitrate <=> cis-Aconitate + H2O (R01900, EC 4.2.1.3). Catalysed by aconitate hydratase: AcnA. Alternatively: Citrate <=> Isocitrate (R01324, EC 4.2.1.3). Catalysed by aconitate hydratase: AcnA.
3. Isocitrate => 2-Oxoglutarate. Isocitrate + NADP+ <=> Oxalosuccinate + NADPH + H+ (R01899, EC 1.1.1.42). Catalysed by isocitrate dehydrogenase: Icd (CXIVA_23630). Then: Oxalosuccinate <=> 2-Oxoglutarate + CO2 (R00268, EC 1.1.1.42). Catalysed by isocitrate dehydrogenase: Icd. Alternatively: Isocitrate + NADP+ <=> 2-Oxoglutarate + CO2 + NADPH + H+ (R00267, EC 1.1.1.42). Catalysed by isocitrate dehydrogenase: Icd.

[Reaction sequence 9]
1. L-Glutamate => L-Glutamyl 5-phosphate. ATP + L-Glutamate <=> ADP + L-Glutamyl 5-phosphate (R00239, EC 2.7.2.11). Catalysed by glutamate 5-kinase: CXIVA_23160.
2. L-Glutamyl 5-phosphate => L-Glutamate 5-semialdehyde. L-Glutamate 5-semialdehyde + Orthophosphate + NADP+ <=> L-Glutamyl 5-phosphate + NADPH + H+ (R03313, EC 1.2.1.41). Catalysed by glutamate-5-semialdehyde dehydrogenase: ProA (CXIVA_02860).
3. L-Glutamate 5-semialdehyde => (S)-1-Pyrroline-5-carboxylate. L-Glutamate 5-semialdehyde <=> (S)-1-Pyrroline-5-carboxylate + H2O (R03314). Non-enzymatic.
4. (S)-1-Pyrroline-5-carboxylate => L-Proline. L-Proline + NADP+ <=> (S)-1-Pyrroline-5-carboxylate + NADPH + H+ (R01251, EC 1.5.1.2). Catalysed by pyrroline-5-carboxylate reductase: ProC (CXIVA_05410).

[Reaction sequence 10]
1. Carbamoyl phosphate + L-Ornithine => L-Citrulline. Carbamoyl phosphate + L-Ornithine <=> Orthophosphate + L-Citrulline (R01398, EC 2.1.3.3). Catalysed by ornithine carbamoyltransferase: CXIVA_07560.
2. L-Citrulline + L-Aspartate => N-(L-Arginino)succinate. ATP + L-Citrulline + L-Aspartate <=> AMP + Diphosphate + N-(L-Arginino)succinate (R01954, EC 6.3.4.5). Catalysed by argininosuccinate synthase: CXIVA_21490.
3. N-(L-Arginino)succinate => L-Arginine + Fumarate. N-(L-Arginino)succinate <=> Fumarate + L-Arginine (R01086, EC 4.3.2.1). Catalysed by argininosuccinate lyase: ArgH (CXIVA_24140).

[Reaction sequence 11]
1. L-Serine => O-Acetyl-L-serine. L-Serine + Acetyl-CoA <=> O-Acetyl-L-serine + CoA (R00586, EC 2.3.1.30). Catalysed by serine O-acetyltransferase: CXIVA_24480, CysE (CXIVA_25440).
2. O-Acetyl-L-serine + Hydrogen sulfide => L-Cysteine. O-Acetyl-L-serine + Hydrogen sulfide <=> L-Cysteine + Acetate (R00897, EC 2.5.1.47). Catalysed by cysteine synthase: CXIVA_00450.

[Reaction sequence 12 (genes listed for only part of it)]
1. L-Aspartate => 4-Phospho-L-aspartate. Reaction R00480 (CXIVA_20330), as in step 1 of reaction sequence 2.
2. 4-Phospho-L-aspartate => L-Aspartate 4-semialdehyde. Reaction R02291 (CXIVA_24130), as in step 2 of reaction sequence 2.
3. L-Aspartate 4-semialdehyde => L-Homoserine. Reaction R01773 (ThrA, CXIVA_09500), as in step 3 of reaction sequence 5. Alternatively: Reaction R01775 (ThrA, CXIVA_09500), as in step 3 of reaction sequence 5.
4. L-Homoserine => O-Succinyl-L-homoserine. Succinyl-CoA + L-Homoserine <=> CoA + O-Succinyl-L-homoserine (R01777, EC 2.3.1.46). Catalysed by homoserine O-succinyltransferase/O-acetyltransferase: CXIVA_09140.
5. O-Succinyl-L-homoserine => L-Cystathionine. Reaction R03260.
6. From the product of step 3: L-Homoserine => O-Phospho-L-homoserine. Reaction R01771 (SerB), as in step 4 of reaction sequence 5.
7. O-Phospho-L-homoserine => L-Cystathionine. Reaction R13363.
8. L-Cystathionine => L-Homocysteine. L-Cystathionine + H2O <=> L-Homocysteine + Ammonia + Pyruvate (R01286, EC 4.4.1.13). Catalysed by cysteine-S-conjugate beta-lyase: CXIVA_08540.
9. L-Homocysteine => L-Methionine. 5-Methyltetrahydrofolate + L-Homocysteine <=> Tetrahydrofolate + L-Methionine (R00946, EC 2.1.1.13). Catalysed by 5-methyltetrahydrofolate--homocysteine methyltransferase: MetH (CXIVA_15370), CXIVA_22570; methionine synthase / methylenetetrahydrofolate reductase (NADH): CXIVA_07610.

[Reaction sequence 13 (genes listed for only part of it)]
1. 5-Phospho-alpha-D-ribose 1-diphosphate => 1-(5-Phospho-D-ribosyl)-ATP. 1-(5-Phospho-D-ribosyl)-ATP + Diphosphate <=> ATP + 5-Phospho-alpha-D-ribose 1-diphosphate (R01071, EC 2.4.2.17). Catalysed by ATP phosphoribosyltransferase: CXIVA_22800; ATP phosphoribosyltransferase regulatory subunit: CXIVA_22810.
2. 1-(5-Phospho-D-ribosyl)-ATP => Phosphoribosyl-AMP. Reaction R04035.
3. Phosphoribosyl-AMP => 5-(5-Phospho-D-ribosylaminoformimino)-1-(5-phosphoribosyl)-imidazole-4-carboxamide. Phosphoribosyl-AMP + H2O <=> 5-(5-Phospho-D-ribosylaminoformimino)-1-(5-phosphoribosyl)-imidazole-4-carboxamide (R04037, EC 3.5.4.19). Catalysed by phosphoribosyl-AMP cyclohydrolase: CXIVA_22770.
4. 5-(5-Phospho-D-ribosylaminoformimino)-1-(5-phosphoribosyl)-imidazole-4-carboxamide <=> N-(5'-Phospho-D-1'-ribulosylformimino)-5-amino-1-(5''-phospho-D-ribosyl)-4-imidazolecarboxamide (R04640, EC 5.3.1.16). Catalysed by phosphoribosylformimino-5-aminoimidazole carboxamide ribotide isomerase: CXIVA_05560.
5. N-(5'-Phospho-D-1'-ribulosylformimino)-5-amino-1-(5''-phospho-D-ribosyl)-4-imidazolecarboxamide => D-erythro-1-(Imidazol-4-yl)glycerol 3-phosphate. N-(5'-Phospho-D-1'-ribulosylformimino)-5-amino-1-(5''-phospho-D-ribosyl)-4-imidazolecarboxamide + L-Glutamine <=> D-erythro-1-(Imidazol-4-yl)glycerol 3-phosphate + 1-(5'-Phosphoribosyl)-5-amino-4-imidazolecarboxamide + L-Glutamate (R04558, EC 4.3.2.10). Catalysed by imidazole glycerol-phosphate synthase subunit HisF: HisF (CXIVA_02780); imidazole glycerol-phosphate synthase subunit HisH: HisH (CXIVA_02790).
6. D-erythro-1-(Imidazol-4-yl)glycerol 3-phosphate => 3-(Imidazol-4-yl)-2-oxopropyl phosphate. D-erythro-1-(Imidazol-4-yl)glycerol 3-phosphate <=> 3-(Imidazol-4-yl)-2-oxopropyl phosphate + H2O (R03457, EC 4.2.1.19). Catalysed by imidazoleglycerol-phosphate dehydratase: CXIVA_22780.
7. 3-(Imidazol-4-yl)-2-oxopropyl phosphate => L-Histidinol phosphate. L-Histidinol phosphate + 2-Oxoglutarate <=> 3-(Imidazol-4-yl)-2-oxopropyl phosphate + L-Glutamate (R03243, EC 2.6.1.9). Catalysed by histidinol-phosphate aminotransferase: CXIVA_16580.
8. L-Histidinol phosphate => L-Histidinol. L-Histidinol phosphate + H2O <=> L-Histidinol + Orthophosphate (R03013, EC 3.1.3.15). Catalysed by histidinol-phosphatase (PHP family): HIS2 (CXIVA_24980).
9. L-Histidinol => L-Histidinal. L-Histidinol + NAD+ <=> L-Histidinal + NADH + H+ (R03012, EC 1.1.1.23). Catalysed by histidinol dehydrogenase: HisD (CXIVA_22790).
10. L-Histidinal => L-Histidine. L-Histidinal + H2O + NAD+ <=> L-Histidine + NADH + H+ (R01163, EC 1.1.1.23). Catalysed by histidinol dehydrogenase: HisD.

[Reaction sequence 14 (genes listed for only part of it)]
1. Phosphoenolpyruvate + D-Erythrose 4-phosphate => 2-Dehydro-3-deoxy-D-arabino-heptonate 7-phosphate. Phosphoenolpyruvate + D-Erythrose 4-phosphate + H2O <=> 2-Dehydro-3-deoxy-D-arabino-heptonate 7-phosphate + Orthophosphate (R01826, EC 2.5.1.54). Catalysed by 3-deoxy-7-phosphoheptulonate synthase: CXIVA_24370; 3-deoxy-7-phosphoheptulonate synthase: CXIVA_12380, CXIVA_23790.
2. 2-Dehydro-3-deoxy-D-arabino-heptonate 7-phosphate => 3-Dehydroquinate. 2-Dehydro-3-deoxy-D-arabino-heptonate 7-phosphate <=> 3-Dehydroquinate + Orthophosphate (R03083, EC 4.2.3.4). Catalysed by 3-dehydroquinate synthase: AroB (CXIVA_17540).
3. 3-Dehydroquinate => 3-Dehydroshikimate. 3-Dehydroquinate <=> 3-Dehydroshikimate + H2O (R03084, EC 4.2.1.10). Catalysed by 3-dehydroquinate dehydratase I: CXIVA_24350.
4. 3-Dehydroshikimate => Shikimate. Reaction R02413.
5. Shikimate => Shikimate 3-phosphate. ATP + Shikimate <=> ADP + Shikimate 3-phosphate (R02412, EC 2.7.1.71). Catalysed by shikimate kinase: CXIVA_11710, CXIVA_24340.
6. Shikimate 3-phosphate => 5-O-(1-Carboxyvinyl)-3-phosphoshikimate. Phosphoenolpyruvate + Shikimate 3-phosphate <=> Orthophosphate + 5-O-(1-Carboxyvinyl)-3-phosphoshikimate (R03460, EC 2.5.1.19). Catalysed by 3-phosphoshikimate 1-carboxyvinyltransferase: CXIVA_08860.
7. 5-O-(1-Carboxyvinyl)-3-phosphoshikimate => Chorismate. 5-O-(1-Carboxyvinyl)-3-phosphoshikimate <=> Chorismate + Orthophosphate (R01714, EC 4.2.3.5). Catalysed by chorismate synthase: CXIVA_21820.

[Reaction sequence 15 (genes listed for only part of it)]
1. D-Fructose 6-phosphate + D-Glyceraldehyde 3-phosphate <=> D-Erythrose 4-phosphate + D-Xylulose 5-phosphate (R01067, EC 2.2.1.1). Catalysed by transketolase: CXIVA_09230, CXIVA_09240.
2. D-Erythrose 4-phosphate + D-Fructose 6-phosphate <=> Sedoheptulose 7-phosphate + D-Glyceraldehyde 3-phosphate. Reaction R08575.
3. Sedoheptulose 7-phosphate + D-Glyceraldehyde 3-phosphate <=> D-Ribose 5-phosphate + D-Xylulose 5-phosphate (R01641, EC 2.2.1.1). Catalysed by transketolase: CXIVA_09230, CXIVA_09240.
4. D-Xylulose 5-phosphate <=> D-Ribulose 5-phosphate. D-Ribulose 5-phosphate <=> D-Xylulose 5-phosphate (R01529, EC 5.1.3.1). Catalysed by ribulose-phosphate 3-epimerase: CXIVA_25890.
5. D-Ribulose 5-phosphate <=> D-Ribose 5-phosphate. D-Ribose 5-phosphate <=> D-Ribulose 5-phosphate (R01056, EC 5.3.1.6). Catalysed by ribose 5-phosphate isomerase B: CXIVA_25010.

[Reaction sequence 16]
1. Chorismate <=> Prephenate (R01715, EC 5.4.99.5). Catalysed by chorismate mutase: CXIVA_02070; chorismate mutase / prephenate dehydratase: CXIVA_20390, PheA (CXIVA_23450).
2. Prephenate => Phenylpyruvate. Prephenate <=> Phenylpyruvate + H2O + CO2 (R01373, EC 4.2.1.51). Catalysed by chorismate mutase / prephenate dehydratase: CXIVA_20390, PheA.
3. Phenylpyruvate => L-Phenylalanine. L-Phenylalanine + 2-Oxoglutarate <=> Phenylpyruvate + L-Glutamate (R00694, EC 2.6.1.1, 2.6.1.9). Catalysed by aspartate aminotransferase: AvtA (CXIVA_19770); histidinol-phosphate aminotransferase: CXIVA_16580; aspartate aminotransferase: CXIVA_08910.

[Reaction sequence 17]
1. Chorismate => Prephenate. Reaction R01715 (CXIVA_02070, CXIVA_20390, PheA), as in step 1 of reaction sequence 16.
2. Prephenate => 3-(4-Hydroxyphenyl)pyruvate. Prephenate + NAD+ <=> 3-(4-Hydroxyphenyl)pyruvate + CO2 + NADH + H+ (R01728, EC 1.3.1.12). Catalysed by prephenate dehydrogenase: TyrA (CXIVA_23800).
3. 3-(4-Hydroxyphenyl)pyruvate => L-Tyrosine. L-Tyrosine + 2-Oxoglutarate <=> 3-(4-Hydroxyphenyl)pyruvate + L-Glutamate (R00734, EC 2.6.1.1, 2.6.1.9). Catalysed by aspartate aminotransferase: AvtA; histidinol-phosphate aminotransferase: CXIVA_16580; aspartate aminotransferase: CXIVA_08910.

[Reaction sequence 18 (genes listed for only part of it)]
1. Pyruvate => (R)-2-Methylmalate. Reaction R07399.
2. (R)-2-Methylmalate => 2-Methylmaleate. (R)-2-Methylmalate <=> 2-Methylmaleate + H2O (R03896, EC 4.2.1.35). Catalysed by 3-isopropylmalate/(R)-2-methylmalate dehydratase large subunit: CXIVA_24080; 3-isopropylmalate/(R)-2-methylmalate dehydratase small subunit: CXIVA_24070.
3. 2-Methylmaleate => D-erythro-3-Methylmalate. 2-Methylmaleate + H2O <=> D-erythro-3-Methylmalate (R03898, EC 4.2.1.35). Catalysed by 3-isopropylmalate/(R)-2-methylmalate dehydratase large subunit: CXIVA_24080; 3-isopropylmalate/(R)-2-methylmalate dehydratase small subunit: CXIVA_24070.
4. D-erythro-3-Methylmalate => 2-Oxobutanoate. 2-Oxobutanoate + CO2 + NADH + H+ <=> D-erythro-3-Methylmalate + NAD+ (R00994, EC 1.1.1.85). Catalysed by 3-isopropylmalate dehydrogenase: LeuB (CXIVA_21850).

[Reaction sequence 19 (genes listed for only part of it)]
1. D-Ribulose 5-phosphate + Formaldehyde <=> D-arabino-Hex-3-ulose 6-phosphate. Reaction R05338.
2. D-arabino-Hex-3-ulose 6-phosphate <=> D-Fructose 6-phosphate. Reaction R05339.
3. D-Fructose 6-phosphate <=> D-Fructose 1,6-bisphosphate. ATP + D-Fructose 6-phosphate <=> ADP + D-Fructose 1,6-bisphosphate (R00756, EC 2.7.1.11). Catalysed by 6-phosphofructokinase 1: CXIVA_05280.
4. D-Fructose 1,6-bisphosphate <=> D-Glyceraldehyde 3-phosphate. D-Fructose 1,6-bisphosphate <=> Glycerone phosphate + D-Glyceraldehyde 3-phosphate (R01068, EC 4.1.2.13). Catalysed by fructose-bisphosphate aldolase, class II: Fba (CXIVA_15500), Fba (CXIVA_15920).

[Further reactions]
  N-Succinyl-2-L-amino-6-oxoheptanedioate => N-Succinyl-LL-2,6-diaminoheptanedioate. N-Succinyl-LL-2,6-diaminoheptanedioate + 2-Oxoglutarate <=> N-Succinyl-2-L-amino-6-oxoheptanedioate + L-Glutamate (R04475, EC 2.6.1.17). Catalysed by acetylornithine/N-succinyldiaminopimelate aminotransferase: ArgD.
  L-Threonine => 2-Oxobutanoate. L-Threonine <=> 2-Oxobutanoate + Ammonia (R00996, EC 4.3.1.19). Catalysed by threonine dehydratase: CXIVA_20800.
  L-Methionine => S-Adenosyl-L-methionine. Orthophosphate + Diphosphate + S-Adenosyl-L-methionine <=> ATP + L-Methionine + H2O (R00177, EC 2.5.1.6). Catalysed by S-adenosylmethionine synthetase: MetK (CXIVA_11730).
  L-Arogenate => L-Phenylalanine. L-Arogenate <=> L-Phenylalanine + H2O + CO2 (R00691, EC 4.2.1.51). Catalysed by chorismate mutase / prephenate dehydratase: CXIVA_20390, PheA.
  D-Ribose 5-phosphate => 5-Phospho-alpha-D-ribose 1-diphosphate. ATP + D-Ribose 5-phosphate <=> AMP + 5-Phospho-alpha-D-ribose 1-diphosphate (R01049, EC 2.7.6.1). Catalysed by ribose-phosphate pyrophosphokinase: CXIVA_11620.
  Pyruvate => Oxaloacetate. ATP + Pyruvate + HCO3- <=> ADP + Orthophosphate + Oxaloacetate (R00344, EC 6.4.1.1). Catalysed by pyruvate carboxylase: CXIVA_20610.
  3-Methyl-2-oxobutanoic acid => alpha-Isopropylmalate. alpha-Isopropylmalate + CoA <=> Acetyl-CoA + 3-Methyl-2-oxobutanoic acid + H2O (R01213, EC 2.3.3.13). Catalysed by 2-isopropylmalate synthase: CXIVA_02160.
  alpha-Isopropylmalate => (2R,3S)-3-Isopropylmalate. (2R,3S)-3-Isopropylmalate <=> alpha-Isopropylmalate (R10170, EC 4.2.1.33). Catalysed by 3-isopropylmalate/(R)-2-methylmalate dehydratase large subunit: CXIVA_24080; 3-isopropylmalate/(R)-2-methylmalate dehydratase small subunit: CXIVA_24070.
  (2R,3S)-3-Isopropylmalate => 4-Methyl-2-oxopentanoate. (2R,3S)-3-Isopropylmalate + NAD+ <=> 4-Methyl-2-oxopentanoate + CO2 + NADH + H+ (R10052, EC 1.1.1.85). Catalysed by 3-isopropylmalate dehydrogenase: LeuB.
  L-Aspartate <=> Oxaloacetate. L-Aspartate + 2-Oxoglutarate <=> Oxaloacetate + L-Glutamate (R00355, EC 2.6.1.1). Catalysed by aspartate aminotransferase: AvtA; aspartate aminotransferase: CXIVA_08910.
  L-Aspartate => L-Asparagine. ATP + L-Aspartate + Ammonia <=> AMP + Diphosphate + L-Asparagine (R00483, EC 6.3.1.1). Catalysed by aspartate--ammonia ligase: CXIVA_05440.
  L-Aspartate => L-Asparagine. ATP + L-Aspartate + L-Glutamine + H2O <=> AMP + Diphosphate + L-Asparagine + L-Glutamate (R00578, EC 6.3.5.4). Catalysed by asparagine synthase (glutamine-hydrolysing): AsnB (CXIVA_03780).
  L-Glutamate => L-Glutamine. ATP + L-Glutamate + Ammonia <=> ADP + Orthophosphate + L-Glutamine (R00253, EC 6.3.1.2). Catalysed by glutamine synthetase: CXIVA_03770, CXIVA_03800, CXIVA_13240.
  L-Glutamine => L-Glutamate. 2 L-Glutamate + NADP+ <=> L-Glutamine + 2-Oxoglutarate + NADPH + H+ (R00114, EC 1.4.1.13). Catalysed by glutamate synthase (NADPH) large chain: GltB (CXIVA_03760); glutamate synthase (NADPH) small chain: GltD (CXIVA_03750), CXIVA_19370.
  Glycine <=> L-Serine. 5,10-Methylenetetrahydrofolate + Glycine + H2O <=> Tetrahydrofolate + L-Serine (R00945, EC 2.1.2.1). Catalysed by glycine hydroxymethyltransferase: GlyA (CXIVA_16750).
  L-Serine => Pyruvate. L-Serine <=> Pyruvate + Ammonia (R00220, EC 4.3.1.19). Catalysed by threonine dehydratase: CXIVA_20800.
  (S)-1-Pyrroline-5-carboxylate => L-Proline. L-Proline + NAD+ <=> (S)-1-Pyrroline-5-carboxylate + NADH + H+ (R01248, EC 1.5.1.2). Catalysed by pyrroline-5-carboxylate reductase: ProC.
  O-Phospho-L-serine => L-Cysteine. O-Phospho-L-serine + Hydrogen sulfide <=> L-Cysteine + Orthophosphate (R07274, EC 2.5.1.47). Catalysed by cysteine synthase: CXIVA_00450.
  L-Histidinol => L-Histidine. L-Histidinol + 2 NAD+ + H2O <=> L-Histidine + 2 NADH + 2 H+ (R01158, EC 1.1.1.23). Catalysed by histidinol dehydrogenase: HisD.
  L-Leucine <=> 4-Methyl-2-oxopentanoate. L-Leucine + 2-Oxoglutarate <=> 4-Methyl-2-oxopentanoate + L-Glutamate (R01090, EC 2.6.1.42). Catalysed by branched-chain amino acid aminotransferase: CXIVA_16530.

The pathway described above: Biosynthesis of amino acids - Clostridium sp. SY8519
KEGG pathway cls01230
Class: Pathway map

[Modules complete in this genome]
  Lysine biosynthesis, DAP aminotransferase pathway, aspartate => lysine (M00527)
  Valine/isoleucine biosynthesis, pyruvate => valine / 2-oxobutanoate => isoleucine (M00019)
  Serine biosynthesis, glycerate-3P => serine (M00020)
  Cysteine biosynthesis, serine => cysteine (M00021)
  Tryptophan biosynthesis, chorismate => tryptophan (M00023)
  Ornithine biosynthesis, glutamate => ornithine (M00028)
  Citrate cycle, first carbon oxidation, oxaloacetate => 2-oxoglutarate (M00010)
  Glycolysis, core module involving three-carbon compounds (M00002)
  PRPP biosynthesis, ribose-5P => PRPP (M00005)
  Proline biosynthesis, glutamate => proline (M00015)
  Threonine biosynthesis, aspartate => homoserine => threonine (M00018)
  Isoleucine biosynthesis, threonine => 2-oxobutanoate => isoleucine (M00570)
  Leucine biosynthesis, 2-oxoisovalerate => 2-oxoisocaproate (M00432)
  Arginine biosynthesis, ornithine => arginine (M00844)
